One subsystem of Path2Models BMID000000140407, a genome-scale metabolic model of Streptococcus pyogenes serotype M12 (strain MGAS9429): 9 reactions and 7 genes.
The model assigns no subsystems; reactions are grouped by the KEGG pathway of their KEGG reaction, so a group may be only a fragment of its pathway. Arrows are two-way because the pipeline did not curate directions.

1. ATP:thiamine-diphosphate phosphotransferase, EC 2.7.4.15, 2.7.6.2
   Thiamin triphosphate + ADP <-> ATP + Thiamine diphosphate  (intracellular)
   Genes: MGAS9429_Spy0227

2. ATP:thiamine diphosphotransferase, EC 2.7.6.2
   H(+) + AMP + Thiamine diphosphate <-> ATP + Thiamine  (intracellular)
   Genes: MGAS9429_Spy0227

3. Thiamin-triphosphate phosphohydrolase, EC 3.6.1.28
   Thiamin triphosphate + H2O <-> H(+) + Thiamine diphosphate + phosphate  (intracellular)
   Genes: MGAS9429_Spy0227

4. L-cysteine:[ThiI] sulfurtransferase, EC 2.8.1.7
   L-cysteine zwitterion + [Enzyme]-cysteine <-> L-alanine zwitterion + [Enzyme]-S-sulfanylcysteine  (intracellular)
   Genes: MGAS9429_Spy0246 or MGAS9429_Spy0685 or MGAS9429_Spy0963

5. R07461
   [Enzyme]-S-sulfanylcysteine + C15813 <-> C15814  (intracellular)
   Genes: MGAS9429_Spy0686

6. ATP:4-amino-2-methyl-5-phosphomethylpyrimidine phosphotransferase, EC 2.7.4.7
   2-Methyl-4-amino-5-hydroxymethylpyrimidine diphosphate + ADP <-> ATP + 4-amino-2-methyl-5-phosphonatomethylpyrimidine(2-)  (intracellular)
   Genes: MetaCyc_GHLY_1692_MONOMER

7. ATP:4-amino-5-hydroxymethyl-2-methylpyrimidine 5-phosphotransferase, EC 2.7.1.49
   H(+) + ADP + 4-amino-2-methyl-5-phosphonatomethylpyrimidine(2-) <-> ATP + 4-amino-5-hydroxymethyl-2-methylpyrimidine  (intracellular)
   Genes: MetaCyc_GHLY_1692_MONOMER

8. 1-Deoxy-D-xylulose-5-phosphate pyruvate-lyase (carboxylating), EC 2.2.1.7
   H(+) + pyruvate + D-glyceraldehyde 3-phosphate <-> CO(2) + 1-deoxy-D-xylulose 5-phosphate(2-)  (intracellular)
   Genes: MetaCyc_GHLY_926_MONOMER

9. 2-(2-carboxy-4-methylthiazol-5-yl)ethyl phosphate isomerase, EC 5.3.99.10
   2-(2-carboxy-4-methylthiazol-5-yl)ethyl phosphate <-> (R,Z)- 2-(2-carboxy-4-methylthiazol-5(2H)-ylidene)ethyl phosphate  (intracellular)

Genes: MGAS9429_Spy0227, MGAS9429_Spy0686, MGAS9429_Spy0246, MGAS9429_Spy0685, MGAS9429_Spy0963, MetaCyc_GHLY_1692_MONOMER, MetaCyc_GHLY_926_MONOMER

Subsystem: Thiamine metabolism